Beta-alanine metabolism in Escherichia coli DEC9B
Subsystem of AGORA2 Escherichia coli DEC9B, a genome-scale metabolic model of Escherichia coli DEC9B, version 2.01. It holds 8 reactions and 22 genes.

1. Aminobutyraldehyde Dehydrogenase (ABUTD), EC 1.2.1.-, 1.2.1.19, 1.2.1.3
   4-Aminobutanal + H2O + NAD+ => 4-Aminobutanoate + 2 H+ + NADH  (cytosol)
   Genes: (WP_001429211.1 or WP_000115944.1 or WP_001429390.1 or WP_001075711.1) or BD08_RS16900 or (WP_000799956.1 or BD08_RS05445 or WP_001289165.1) or BD08_RS17020

2. 4-Aminobutyraldehyde:nad[c]+ oxidoreductase (ABUTR), EC 1.2.1.3
   4-Aminobutanal + H2O + NADP+ <=> 4-Aminobutanoate + 2 H+ + NADPH  (cytosol)
   Genes: WP_001429211.1 or WP_000115944.1 or WP_001429390.1 or WP_001075711.1

3. Aspartate 1-Decarboxylase (ASP1DC), EC 4.1.1.11, 4.1.1.15
   L-aspartate + H+ => beta-alanine + CO2  (cytosol)
   Genes: (BD08_RS23325 or WP_000621515.1) or (BD08_RS05045 or BD08_RS16665) or WP_001295380.1

4. beta-Alanyl-N(pai)-methyl-L-histidine hydrolase (BAMHH)
   Anserine + H2O <=> 3-Methylhistidine + beta-alanine  (cytosol)
   Genes: WP_000444561.1

5. N-(D-1-carboxyethyl)-beta-alanine:NAD+ oxidoreductase(beta-alanine-forming) (CEBALAOR)
   beta-Alanopine + H2O + NAD+ <=> beta-alanine + H+ + NADH + Pyruvate  (cytosol)
   Genes: BD08_RS00095 or WP_000624375.1

6. N-Acetyl-beta-alanine amidohydrolase (NABALAAH)
   H2O + N-Acetyl-beta-alanine <=> Acetate + beta-alanine  (cytosol)
   Genes: BD08_RS20630 or WP_001324786.1 or WP_000271153.1

7. beta-Alanyl-CoA cmmonia-lyase (BACOAAL)
   beta-Alanyl-CoA <=> H+ + Ammonium + acryloyl-CoA(4-)  (cytosol)
   Genes: BD08_RS02725 or WP_001230069.1

8. Beta-Aminopropion Aldehyde:NAD+ Oxidoreductase (BAMPPALDOX)
   beta-Aminopropion aldehyde + H2O + NAD+ => beta-alanine + 2 H+ + NADH  (cytosol)
   Genes: (WP_001075711.1 or WP_001429211.1 or WP_001429390.1 or WP_000115944.1) or BD08_RS17020